Aminoacyl-tRNA biosynthesis in Helicobacter pylori Shi112
Subsystem of Path2Models BMID000000142699, a genome-scale metabolic model of Helicobacter pylori Shi112. It holds 23 reactions and 26 genes.
The model assigns no subsystems; reactions are grouped by the KEGG pathway of their KEGG reaction, so a group may be only a fragment of its pathway. Arrows are two-way because the pipeline did not curate directions.

reaction | equation | compartment | EC | gene rule | PMID
selenophosphate:L-seryl-tRNASec selenium transferase | H(+) + phosphate + L-selenocysteinyl-tRNA(Sec) <=> selenophosphate + L-seryl-tRNA(Sec) | intracellular | 2.9.1.1 | HPSH112_07660 | -
L-serine:tRNASec ligase (AMP-forming) | H(+) + ATP + L-serine + tRNA(Sec) <=> diphosphate(3-) + AMP + L-seryl-tRNA(Sec) | intracellular | 6.1.1.11 | HPSH112_07495 | -
L-glutamate:tRNA(Glu) ligase (AMP-forming) | ATP + L-glutamate + tRNA(Glu) <=> diphosphate(3-) + AMP + L-glutamyl-tRNA(Glu) | intracellular | 6.1.1.17, 6.1.1.24 | HPSH112_02545 or HPSH112_03800 | -
Glu-tRNA(Gln):L-glutamine amido-ligase(ADP-forming) | H2O + ATP + L-glutamine zwitterion + L-glutamyl-tRNA(Glu) <=> 2 H(+) + ADP + L-glutamate + Gln-tRNA(Gln) + phosphate | intracellular | 6.3.5.7 | HPSH112_02835 or HPSH112_03720 or HPSH112_05060 | -
Asp-tRNA(Asn):L-glutamine amido-ligase (ADP-forming) | H2O + ATP + L-glutamine zwitterion + L-aspartyl-tRNA(Asn) <=> 2 H(+) + ADP + L-glutamate + Asn-tRNA(Asn) + phosphate | intracellular | 6.3.5.6 | HPSH112_02835 or HPSH112_03720 or HPSH112_05060 | -
L-Isoleucine:tRNA(Ile) ligase (AMP-forming) | H(+) + diphosphate(3-) + AMP + L-isoleucyl-tRNA(Ile) <=> L-isoleucine zwitterion + ATP + tRNA(Ile) | intracellular | 6.1.1.5 | HPSH112_07190 | -
L-Histidine:tRNA(His) ligase (AMP-forming) | H(+) + diphosphate(3-) + AMP + L-histidyl-tRNA(His) <=> L-histidine zwitterion + ATP + tRNA(His) | intracellular | 6.1.1.21 | HPSH112_05930 | -
L-Phenylalanine:tRNA(Ala) ligase (AMP-forming) | H(+) + diphosphate(3-) + AMP + L-phenylalanyl-tRNA(Phe) <=> ATP + tRNA(Phe) + L-phenylalanine | intracellular | 6.1.1.20 | HPSH112_05200 or HPSH112_05205 | -
L-Arginine:tRNA(Arg) ligase (AMP-forming) | 2 H(+) + diphosphate(3-) + AMP + Arg-tRNA(Arg) <=> ATP + L-argininium(1+) + tRNA(Arg) | intracellular | 6.1.1.19 | HPSH112_01885 | -
L-Cysteine:tRNA(Cys) ligase (AMP-forming) | H(+) + ATP + L-cysteine zwitterion + tRNA(Cys) <=> diphosphate(3-) + AMP + L-cysteinyl-tRNA(Cys) | intracellular | 6.1.1.16 | HPSH112_04635 | -
glycine:tRNA(Gly) ligase (AMP-forming) | H(+) + diphosphate(3-) + AMP + glycyl-tRNA(Gly) <=> glycine + ATP + tRNA(Gly) | intracellular | 6.1.1.14 | HPSH112_04980 or HPSH112_05045 | -
L-Aspartate:tRNA(Asp) ligase (AMP-forming) | ATP + L-aspartate(1-) + tRNA(Asp) <=> diphosphate(3-) + AMP + L-aspartyl-tRNA(Asn) | intracellular | 6.1.1.12, 6.1.1.23 | HPSH112_03940 | -
L-Serine:tRNA(Ser) ligase (AMP-forming) | H(+) + diphosphate(3-) + AMP + L-seryl-tRNA(Ser) <=> ATP + L-serine + tRNA(Ser) | intracellular | 6.1.1.11 | HPSH112_07495 | -
L-Methionine:tRNAMet ligase (AMP-forming) | H(+) + diphosphate(3-) + AMP + Met-tRNA(Met) <=> ATP + L-methionine zwitterion + tRNA(Met) | intracellular | 6.1.1.10 | HPSH112_05150 | -
L-Valine:tRNAVal ligase (AMP-forming) | H(+) + diphosphate(3-) + AMP + L-valyl-tRNA(Val) <=> L-valine zwitterion + ATP + tRNA(Val) | intracellular | 6.1.1.9 | HPSH112_05730 | -
L-Alanine:tRNA(Ala) ligase (AMP-forming) | H(+) + diphosphate(3-) + AMP + Ala-tRNA(Ala) <=> ATP + L-alanine zwitterion + tRNA(Ala) | intracellular | 6.1.1.7 | HPSH112_06190 | -
L-Lysine:tRNALys ligase (AMP-forming) | H(+) + ATP + L-lysinium(1+) + MNXM95609 <=> diphosphate(3-) + AMP + L-lysyl-tRNA(Lys) | intracellular | 6.1.1.6 | HPSH112_00895 | -
L-Leucine:tRNA(Leu) ligase (AMP-forming) | H(+) + diphosphate(3-) + AMP + Leu-tRNA(Leu) <=> L-leucine zwitterion + ATP + tRNA(Leu) | intracellular | 6.1.1.4 | HPSH112_07955 | -
L-Threonine:tRNA(Thr) ligase (AMP-forming) | H(+) + diphosphate(3-) + AMP + L-threonyl-tRNA(Thr) <=> L-threonine zwitterion + ATP + tRNA(Thr) | intracellular | 6.1.1.3 | HPSH112_00590 | -
L-Tryptophan -tRNA(Trp) ligase (AMP-forming) | H(+) + diphosphate(3-) + AMP + L-tryptophyl-tRNA(Trp) <=> ATP + tRNA(Trp) + L-tryptophan zwitterion | intracellular | 6.1.1.2 | HPSH112_06270 | -
L-Tyrosine:tRNA(Tyr) ligase (AMP-forming) | H(+) + diphosphate(3-) + AMP + L-tyrosyl-tRNA(Tyr) <=> ATP + L-tyrosine zwitterion + tRNA(Tyr) | intracellular | 6.1.1.1 | HPSH112_03125 | -
L-proline:tRNA(Pro) ligase (AMP-forming) | H(+) + diphosphate(3-) + AMP + L-prolyl-tRNA(Pro) <=> L-proline + ATP + tRNA(Pro) | intracellular | 6.1.1.15 | HPSH112_01490 | -
10-Formyltetrahydrofolate:L-methionyl-tRNA N-formyltransferase | (6S)-5,6,7,8-tetrahydrofolate + N-formylmethionyl-tRNA(fMet) <=> 10-formyltetrahydrofolate(2-) + Met-tRNA(Met) | intracellular | 2.1.2.9 | HPSH112_05655 | -